One subsystem of Path2Models BMID000000142821, a genome-scale metabolic model of Chlamydia trachomatis L2b/Ams2: 1 reaction.
The model assigns no subsystems; reactions are grouped by the KEGG pathway of their KEGG reaction, so a group may be only a fragment of its pathway. Arrows are two-way because the pipeline did not curate directions.

reaction | equation | compartment | EC | gene rule | PMID
Palmitoyl-CoA hydrolase | H2O + palmitoyl-CoA <-> H(+) + palmitate + CoA | intracellular | 3.1.2.2, 3.1.2.22 | - | -

Subsystem: Fatty acid elongation